One subsystem of AGORA2 Streptococcus agalactiae FSL S3 608, a genome-scale metabolic model of Streptococcus agalactiae FSL S3 608, version 2.01: 4 reactions and 5 genes.

1. D-Fructose 1-Phosphate D-Glyceraldehyde-3-Phosphate-Lyase, EC 4.1.2.13
   D-Fructose 1-phosphate ⇌ Dihydroxyacetone phosphate + D-Glyceraldehyde  (cytosol)
   Genes: SAG0017_RS0103180

2. Hexokinase (D-Fructose:ATP), EC 2.7.1.1, 2.7.1.4
   ATP + D-Fructose → ADP + D-Fructose 6-phosphate + proton  (cytosol)
   Genes: SAG0017_RS0105100

3. D-Fructose-6-phosphate D-erythrose-4-phosphate-lyase, EC 4.1.2.22
   D-Fructose 6-phosphate + hydrogenphosphate → Acetyl phosphate + D-Erythrose 4-phosphate + Water  (cytosol)
   Genes: SAG0017_RS0111120

4. Mannose-6-Phosphate Isomerase, EC 5.3.1.8
   D-Mannose 6-phosphate ⇌ D-Fructose 6-phosphate  (cytosol)
   Genes: SAG0017_RS0105105 or SAG0017_RS0105275

Subsystem: Fructose and mannose metabolism